Drug metabolism - cytochrome P450 in Fructilactobacillus fructivorans
Subsystem of Lactobacillus fructivorans DmCS_002 (Tjmoutinho/Lactobacillus), a genome-scale metabolic model of Fructilactobacillus fructivorans. It holds 3 reactions and 4 genes.
The model file names no subsystems; reactions are grouped by the subsystem or pathway that their identifiers have in BiGG, VMH, KEGG or MetaCyc, so a group may be only a fragment of its pathway.

1. 4-hydroxy-5-phenyltetrahydro-1,3-oxazin-2-one:NAD+ oxidoreductase (rxn11838_c), EC 1.1.1.1
   NAD + 4-Hydroxy-5-phenyltetrahydro-1,3-oxazin-2-one <=> NADH + H+ + 5-Phenyl-1,3-oxazinane-2,4-dione  (cytosol)
   Genes: 1614_._7_._peg_._1239 or 1614_._7_._peg_._136 or 1614_._7_._peg_._402 or 1614_._7_._peg_._449

2. alcophosphamide:NAD+ oxidoreductase (rxn11809_c), EC 1.1.1.1
   NADH + H+ + Aldophosphamide <=> NAD + Alcophosphamide  (cytosol)
   Genes: 1614_._7_._peg_._1239 or 1614_._7_._peg_._136 or 1614_._7_._peg_._402 or 1614_._7_._peg_._449

3. 2-phenyl-1,3-propanediol monocarbamate:NAD+ oxidoreductase (rxn11834_c), EC 1.1.1.1
   NAD + 2-Phenyl-1,3-propanediol monocarbamate <=> NADH + H+ + 3-Carbamoyl-2-phenylpropionaldehyde  (cytosol)
   Genes: 1614_._7_._peg_._1239 or 1614_._7_._peg_._136 or 1614_._7_._peg_._402 or 1614_._7_._peg_._449